# Cardiolipin Biosynthesis CL(11:0/a-17:0/i-21:0/22:0) (SMP0186573)

Organism: Homo sapiens
Category: Metabolite Pathway / Metabolic

## Description
Cardiolipin (CL) is an important component of the inner mitochondrial membrane where it constitutes about 20% of the total lipid composition. It is essential for the optimal function of numerous enzymes that are involved in mitochondrial energy metabolism (Wikipedia). Cardiolipin biosynthesis occurs mainly in the mitochondria, but there also exists an alternative synthesis route for CDP-diacylglycerol that takes place in the endoplasmic reticulum. This second route may supplement this pathway. All membrane-localized enzymes are coloured dark green in the image. First, dihydroxyacetone phosphate (or glycerone phosphate) from glycolysis is used by the cytosolic enzyme glycerol-3-phosphate dehydrogenase [NAD(+)] to synthesize sn-glycerol 3-phosphate. Second, the mitochondrial outer membrane enzyme glycerol-3-phosphate acyltransferase esterifies an acyl-group to the sn-1 position of sn-glycerol 3-phosphate to form 1-acyl-sn-glycerol 3-phosphate (lysophosphatidic acid or LPA). Third, the enzyme 1-acyl-sn-glycerol-3-phosphate acyltransferase converts LPA into phosphatidic acid (PA or 1,2-diacyl-sn-glycerol 3-phosphate) by esterifying an acyl-group to the sn-2 position of the glycerol backbone. PA is then transferred to the inner mitochondrial membrane to continue cardiolipin synthesis. Fourth, magnesium-dependent phosphatidate cytidylyltransferase catalyzes the conversion of PA into CDP-diacylglycerol. Fifth, CDP-diacylglycerol--glycerol-3-phosphate 3-phosphatidyltransferase synthesizes phosphatidylglycerophosphate (PGP). Sixth, phosphatidylglycerophosphatase and protein-tyrosine phosphatase dephosphorylates PGP to form phosphatidylglycerol (PG). Last, cardiolipin synthase catalyzes the synthesis of cardiolipin by transferring a phosphatidyl group from a second CDP-diacylglycerol to PG. It requires a divalent metal cation cofactor.

## References
PMID 16678169, PMID 21173190, PMID 22409430, PMID 18238778, PMID 16460752, PMID 24549054, PMID 7772607, PMID 14702039, PMID 17974005